A KEGG organism pathway
Organism: Pseudomonas ogarae F113 (Prokaryotes > Bacteria > other Gammaproteobacteria > Pseudomonas)
Derived from the reference map by orthology, which does not show that the pathway is active here.

[Reactions]
* UDP-N-acetyl-alpha-D-glucosamine => UDP-N-acetyl-3-(1-carboxyvinyl)-D-glucosamine. Phosphoenolpyruvate + UDP-N-acetyl-alpha-D-glucosamine <=> UDP-N-acetyl-3-(1-carboxyvinyl)-D-glucosamine + Orthophosphate (R00660, EC 2.5.1.7). Catalysed by UDP-N-acetylglucosamine 1-carboxyvinyltransferase: murA (PSF113_0954).
* UDP-N-acetyl-3-(1-carboxyvinyl)-D-glucosamine => UDP-N-acetylmuramate. UDP-N-acetylmuramate + NAD+ <=> UDP-N-acetyl-3-(1-carboxyvinyl)-D-glucosamine + NADH + H+ (R03191, EC 1.3.1.98). Catalysed by UDP-N-acetylmuramate dehydrogenase: PSF113_4161.
* UDP-N-acetylmuramate => UDP-N-acetylmuramoyl-L-alanine. ATP + UDP-N-acetylmuramate + L-Alanine <=> ADP + Orthophosphate + UDP-N-acetylmuramoyl-L-alanine (R03193, EC 6.3.2.8). Catalysed by UDP-N-acetylmuramate--alanine ligase: murC (PSF113_4782).
* UDP-N-acetylmuramoyl-L-alanine => UDP-N-acetylmuramoyl-L-alanyl-D-glutamate. ATP + UDP-N-acetylmuramoyl-L-alanine + D-Glutamate <=> ADP + Orthophosphate + UDP-N-acetylmuramoyl-L-alanyl-D-glutamate (R02783, EC 6.3.2.9). Catalysed by UDP-N-acetylmuramoylalanine--D-glutamate ligase: PSF113_4785.
* UDP-N-acetylmuramoyl-L-alanyl-gamma-D-glutamyl-L-lysine + D-Alanyl-D-alanine => UDPMurNAc(oyl-L-Ala-D-gamma-Glu-L-Lys-D-Ala-D-Ala). ATP + UDP-N-acetylmuramoyl-L-alanyl-gamma-D-glutamyl-L-lysine + D-Alanyl-D-alanine <=> ADP + Orthophosphate + UDPMurNAc(oyl-L-Ala-D-gamma-Glu-L-Lys-D-Ala-D-Ala) (R04573, EC 6.3.2.10). Catalysed by UDP-N-acetylmuramoyl-tripeptide--D-alanyl-D-alanine ligase: PSF113_4787.
* UDPMurNAc(oyl-L-Ala-D-gamma-Glu-L-Lys-D-Ala-D-Ala) + di-trans,poly-cis-Undecaprenyl phosphate => MurAc(oyl-L-Ala-D-gamma-Glu-L-Lys-D-Ala-D-Ala)-diphospho-undecaprenol. UDPMurNAc(oyl-L-Ala-D-gamma-Glu-L-Lys-D-Ala-D-Ala) + di-trans,poly-cis-Undecaprenyl phosphate <=> UMP + MurAc(oyl-L-Ala-D-gamma-Glu-L-Lys-D-Ala-D-Ala)-diphospho-undecaprenol (R05629, EC 2.7.8.13). Catalysed by phospho-N-acetylmuramoyl-pentapeptide-transferase: mraY (PSF113_4786).
* MurAc(oyl-L-Ala-D-gamma-Glu-L-Lys-D-Ala-D-Ala)-diphospho-undecaprenol => Undecaprenyl-diphospho-N-acetylmuramoyl-(N-acetylglucosamine)-L-alanyl-gamma-D-glutamyl-L-lysyl-D-alanyl-D-alanine. MurAc(oyl-L-Ala-D-gamma-Glu-L-Lys-D-Ala-D-Ala)-diphospho-undecaprenol + UDP-N-acetyl-alpha-D-glucosamine <=> Undecaprenyl-diphospho-N-acetylmuramoyl-(N-acetylglucosamine)-L-alanyl-gamma-D-glutamyl-L-lysyl-D-alanyl-D-alanine + UDP (R05662, EC 2.4.1.227). Catalysed by UDP-N-acetylglucosamine--N-acetylmuramyl-(pentapeptide) pyrophosphoryl-undecaprenol N-acetylglucosamine transferase: PSF113_4783.
* UDP-N-acetylmuramoyl-L-alanyl-D-glutamate => UDP-N-acetylmuramoyl-L-alanyl-gamma-D-glutamyl-meso-2,6-diaminopimelate. ATP + UDP-N-acetylmuramoyl-L-alanyl-D-glutamate + meso-2,6-Diaminoheptanedioate <=> ADP + Orthophosphate + UDP-N-acetylmuramoyl-L-alanyl-gamma-D-glutamyl-meso-2,6-diaminopimelate (R02788, EC 6.3.2.13). Catalysed by UDP-N-acetylmuramoyl-L-alanyl-D-glutamate--2,6-diaminopimelate ligase: PSF113_4788.
* UDP-N-acetylmuramoyl-L-alanyl-gamma-D-glutamyl-meso-2,6-diaminopimelate + D-Alanyl-D-alanine => UDP-N-acetylmuramoyl-L-alanyl-D-glutamyl-6-carboxy-L-lysyl-D-alanyl-D-alanine. ATP + UDP-N-acetylmuramoyl-L-alanyl-gamma-D-glutamyl-meso-2,6-diaminopimelate + D-Alanyl-D-alanine <=> ADP + Orthophosphate + UDP-N-acetylmuramoyl-L-alanyl-D-glutamyl-6-carboxy-L-lysyl-D-alanyl-D-alanine (R04617, EC 6.3.2.10). Catalysed by UDP-N-acetylmuramoyl-tripeptide--D-alanyl-D-alanine ligase: PSF113_4787.
* UDP-N-acetylmuramoyl-L-alanyl-D-glutamyl-6-carboxy-L-lysyl-D-alanyl-D-alanine + di-trans,poly-cis-Undecaprenyl phosphate => Undecaprenyl-diphospho-N-acetylmuramoyl-L-alanyl-D-glutamyl-meso-2,6-diaminopimeloyl-D-alanyl-D-alanine. UDP-N-acetylmuramoyl-L-alanyl-D-glutamyl-6-carboxy-L-lysyl-D-alanyl-D-alanine + di-trans,poly-cis-Undecaprenyl phosphate <=> UMP + Undecaprenyl-diphospho-N-acetylmuramoyl-L-alanyl-D-glutamyl-meso-2,6-diaminopimeloyl-D-alanyl-D-alanine (R05630, EC 2.7.8.13). Catalysed by phospho-N-acetylmuramoyl-pentapeptide-transferase: mraY.
* Undecaprenyl-diphospho-N-acetylmuramoyl-L-alanyl-D-glutamyl-meso-2,6-diaminopimeloyl-D-alanyl-D-alanine => Undecaprenyl-diphospho-N-acetylmuramoyl-(N-acetylglucosamine)-L-alanyl-D-glutamyl-meso-2,6-diaminopimeloyl-D-alanyl-D-alanine. Undecaprenyl-diphospho-N-acetylmuramoyl-L-alanyl-D-glutamyl-meso-2,6-diaminopimeloyl-D-alanyl-D-alanine + UDP-N-acetyl-alpha-D-glucosamine <=> Undecaprenyl-diphospho-N-acetylmuramoyl-(N-acetylglucosamine)-L-alanyl-D-glutamyl-meso-2,6-diaminopimeloyl-D-alanyl-D-alanine + UDP (R05032, EC 2.4.1.227). Catalysed by UDP-N-acetylglucosamine--N-acetylmuramyl-(pentapeptide) pyrophosphoryl-undecaprenol N-acetylglucosamine transferase: PSF113_4783.
* UDP-N-acetyl-3-(1-carboxyvinyl)-D-glucosamine => UDP-N-acetylmuramate. UDP-N-acetylmuramate + NADP+ <=> UDP-N-acetyl-3-(1-carboxyvinyl)-D-glucosamine + NADPH + H+ (R03192, EC 1.3.1.98). Catalysed by UDP-N-acetylmuramate dehydrogenase: PSF113_4161.
* D-Alanine <=> D-Alanyl-D-alanine. ATP + 2 D-Alanine <=> ADP + Orthophosphate + D-Alanyl-D-alanine (R01150, EC 6.3.2.4). Catalysed by D-alanine-D-alanine ligase: PSF113_4781.
* trans,trans-Farnesyl diphosphate => di-trans,poly-cis-Undecaprenyl diphosphate. trans,trans-Farnesyl diphosphate + 8 Isopentenyl diphosphate <=> di-trans,poly-cis-Undecaprenyl diphosphate + 8 Diphosphate (R06447, EC 2.5.1.31). Catalysed by undecaprenyl diphosphate synthase: uppS (PSF113_1137).
* di-trans,poly-cis-Undecaprenyl diphosphate => di-trans,poly-cis-Undecaprenyl phosphate. di-trans,poly-cis-Undecaprenyl diphosphate + H2O <=> di-trans,poly-cis-Undecaprenyl phosphate + Orthophosphate (R05627, EC 3.6.1.27). Catalysed by undecaprenyl-diphosphatase: PSF113_2689.

[Other genes on the map]
* mtgA (PSF113_5554): MtgA [K03814; EC 2.4.99.28]
* PSF113_0422: penicillin-binding protein 1a [K05366; EC 2.4.99.28, 3.4.16.4]
* PSF113_4976: Multimodular transpeptidase-transglycosylase [K05365; EC 2.4.99.28, 3.4.16.4]
* ftsW (PSF113_4784): FtsW [K03588; EC 2.4.99.28]
* rodA (PSF113_5157): RodA [K05837; EC 2.4.99.28]
* pbp-2 (PSF113_5158): Pbp-2 [K05515; EC 3.4.16.4]
* ftsI (PSF113_4789): FtsI [K03587; EC 3.4.16.4]
* dacC (PSF113_5154): DacC [K07258; EC 3.4.16.4]
* PSF113_4037: d-alanyl-d-alanine carboxypeptidase d-alanyl-d-alanine-endopeptidase [K07259; EC 3.4.16.4, 3.4.21.-]

This pathway is Peptidoglycan biosynthesis - Pseudomonas ogarae F113.
KEGG pathway pfe00550
Class: Metabolism > Glycan biosynthesis and metabolism
